model (SysBioInra/RBApy): Methionine metabolism
Organism: Arabidopsis thaliana
21 reactions and 27 genes.

reaction | equation | compartment | EC | gene rule | PMID
R01287_c: cystathionine gamma-synthase, chloroplast / O-succinylhomoserine (Thiol)-lyase (CGS) | O-Acetyl-L-homoserine + Hydrogen sulfide c -> L-Homocysteine + Acetate_c | cytosol | 2.5.1.49 | - | -
R02026_c: cystathionine gamma-synthase, chloroplast / O-succinylhomoserine (Thiol)-lyase (CGS) | O-Acetyl-L-homoserine + Thiosulfate + Thioredoxin + H+_c <-> L-Homocysteine + Sulfite + Oxidized thioredoxin + Acetate_c | cytosol | 2.5.1.48 | MTO1 | -
R03217_c: cystathionine gamma-synthase, chloroplast / O-succinylhomoserine (Thiol)-lyase (CGS) | O-Acetyl-L-homoserine + L-Cysteine <-> L-Cystathionine + Acetate_c | cytosol | 2.5.1.49 | - | -
R01286_c: cystathionine beta-lyase, chloroplast / beta-cystathionase / cysteine lyase (CBL) | L-Cystathionine + H2O_c -> L-Homocysteine + NH3_c + Pyruvate_c | cytosol | 4.4.1.8 | - | -
R00650_c: homocysteine S-methyltransferase 3 (HMT-3) | S-Adenosyl-L-methionine + L-Homocysteine -> S-Adenosyl-L-homocysteine + L-Methionine | cytosol | 2.1.1.10 | HMT3 | -
R00177_c: S-adenosylmethionine synthetase 1 (SAM1) | ATP_c + L-Methionine + H2O_c -> Orthophosphate_c + Pyrophosphate_c + S-Adenosyl-L-methionine | cytosol | 2.5.1.6 | MAT3 or MTO3 | -
R00178_c: adenosylmethionine decarboxylase family protein | S-Adenosyl-L-methionine -> S-Adenosylmethioninamine + CO2_c | cytosol | 4.1.1.50 | SAMDC or AT3G25570 or AT5G15950 or BUD2 | -
R01920_c: spermidine synthase 1 (SPDSYN1) / putrescine aminopropyltransferase 1 | S-Adenosylmethioninamine + Putrescine -> 5'-Methylthioadenosine + Spermidine | cytosol | 2.5.1.16 | SPDS1 or SPDS2 | -
R04858_c: DNA (cytosine-5-)-methyltransferase, putative | S-Adenosyl-L-methionine + DNA cytosine -> S-Adenosyl-L-homocysteine + DNA 5-methylcytosine | cytosol | 2.1.1.37 | CMT3 or AT4G08990 or MEE57 or DMT2 or DNMT2 or MET1 | -
R00192_c: adenosylhomocysteinase, putative / S-adenosyl-L-homocysteine hydrolase, putative / AdoHcyase, putative | S-Adenosyl-L-homocysteine + H2O_c -> Adenosine + L-Homocysteine | cytosol | 3.3.1.1 | SAHH2 | -
R01288_c: cystathionine gamma-synthase, chloroplast / O-succinylhomoserine (Thiol)-lyase (CGS) | O-Succinyl-L-homoserine + Sulfide <-> L-Homocysteine + Succinate_c | cytosol | 2.5.1.- | SPS2 or ABC4 or SPS1 or COS1 or COX10 | -
R04405_c: 5-methyltetrahydropteroyltriglutamate--homocysteine methyltransferase, putative / vitamin-B12-independent methionine synthase, putative / cobalamin-independent methionine synthase, putative | 5-Methyltetrahydropteroyltri-L-glutamate + L-Homocysteine -> Tetrahydropteroyltri-L-glutamate + L-Methionine | cytosol | 2.1.1.14 | MS3 | -
R03659N_c: methionyl-tRNA synthetase / methionine--tRNA ligase / MetRS (cpMetRS) | ATP_c + L-Methionine + tRNA(Met)_c -> AMP_c + Pyrophosphate_c + L-Methionyl-tRNA(Met)_c | cytosol | 6.1.1.10 | OVA1 or AT4G13780 | -
R03940_c: formyltransferase, putative | L-Methionyl-tRNA(Met)_c + 10-Formyltetrahydrofolate -> Tetrahydrofolate + N-Formylmethionyl-tRNA | cytosol | 2.1.2.9 | pde194 | -
R01290_c: cystathionine beta-synthase | L-Serine_c + L-Homocysteine -> L-Cystathionine + H2O_c | cytosol | 4.2.1.22 | - | -
R00999_c: cystathionine gamma-synthase, chloroplast / O-succinylhomoserine (Thiol)-lyase (CGS) | O-Succinyl-L-homoserine + H2O_c <-> 2-Oxobutanoate + Succinate_c + NH3_c | cytosol | 2.5.1.48 | MTO1 | -
R01001_c: L-Cystathionine Lysteine-lyase (deaminating) | L-Cysteine + NH3_c + 2-Oxobutanoate -> L-Cystathionine + H2O_c | cytosol | 4.4.1.1 | - | -
R00946_c: 5-Methyltetrahydrofolate:L-homocysteine S-methyltransferase | 5-Methyltetrahydrofolate + L-Homocysteine -> Tetrahydrofolate + L-Methionine | cytosol | 2.1.1.13 | NF | -
R07396_c: aminotransferase, putative | 4-Methylthio-2-oxobutanoic acid + L-Glutamate_c -> L-Methionine + 2-Oxoglutarate_c | cytosol | 2.6.1.57 | - | -
R01777_c: homoserine O-succinyltransferase | Succinyl-CoA + L-Homoserine -> CoA_c + O-Succinyl-L-homoserine | cytosol | 2.3.1.46 | - | -
R03260_c: cystathionine gamma-synthase, chloroplast / O-succinylhomoserine (Thiol)-lyase (CGS) | O-Succinyl-L-homoserine + L-Cysteine -> L-Cystathionine + Succinate_c | cytosol | 2.5.1.48 | MTO1 | -

Genes: MAT3, MTO3, SAMDC, AT3G25570, AT5G15950, BUD2, SAHH2, HMT3, MTO1, SPS2, ABC4, SPS1, COS1, COX10, SPDS1, SPDS2, OVA1, AT4G13780, pde194, MS3, CMT3, AT4G08990, MEE57, DMT2, DNMT2, MET1, NF